PEP-dependent transporter in an organism or community that the file does not name
Subsystem of SRR9219936.asm1 (Gibbons-Lab/2021_microbiome_course_data), a genome-scale metabolic model of an organism or community that the file does not name. It holds 5 reactions and 12 genes.
The model file names no subsystems; reactions are grouped by the subsystem or pathway that their identifiers have in BiGG, VMH, KEGG or MetaCyc, so a group may be only a fragment of its pathway.

reaction | equation | compartment | EC | gene rule | PMID
CELLBpts_2 | Cellobiose [extracellular space] + 2 H+ [cytosol] + Phosphoenolpyruvate [cytosol] => Cellobiose 6 phosphate C12H21O14P [cytosol] + Pyruvate [cytosol] | several | - | k141_1625_60 or (k141_1625_59 and k141_1625_60) or (k141_1625_59 and k141_1625_60 and k141_1625_61) | -
DACHpts | Diacetylchitobiose [extracellular space] + Phosphoenolpyruvate [cytosol] => Diacetylchitobiose-6-phosphate [cytosol] + Pyruvate [cytosol] | several | - | k141_1625_60 and k141_1625_61 | -
GLCADpts | Alpha D-glucose [extracellular space] + Phosphoenolpyruvate [cytosol] => Alpha-D-glucose 6 phosphate [cytosol] + Pyruvate [cytosol] | several | - | k141_220_33 or k141_539_40 or (k141_1038_46 and k141_541_18) or (k141_220_33 and k141_541_18) | -
SBTpts: D-sorbitol transport via PEP:Pyr PTS | Phosphoenolpyruvate [cytosol] + D-Sorbitol [extracellular space] => Pyruvate [cytosol] + D-Sorbitol 6-phosphate [cytosol] | several | - | k141_541_17 or (k141_1267_57 and k141_1267_58) or (k141_1267_57 and k141_1267_58 and k141_1267_59) | -
TGTpts | Phosphoenolpyruvate [cytosol] + Tagatose [extracellular space] => Pyruvate [cytosol] + D-Tagatose 6-phosphate [cytosol] | several | - | k141_1033_69 | -

Genes: k141_1625_60, k141_1625_59, k141_1625_61, k141_220_33, k141_539_40, k141_1038_46, k141_541_18, k141_541_17, k141_1267_57, k141_1267_58, k141_1267_59, k141_1033_69